Pathway: Butanoate metabolism - Streptococcus mutans UA159-FR
KEGG pathway smua00650
Organism: Streptococcus mutans UA159-FR (Prokaryotes > Bacteria > Bacilli > Streptococcus)
Projected from a reference pathway through KEGG orthologs, so not all of it need apply to this organism.
Class: Metabolism > Carbohydrate metabolism

Reactions:
* Acetoacetyl-CoA + Acetyl-CoA => (S)-3-Hydroxy-3-methylglutaryl-CoA. (S)-3-Hydroxy-3-methylglutaryl-CoA + CoA <=> Acetyl-CoA + H2O + Acetoacetyl-CoA (R01978, EC 2.3.3.10). Catalysed by hydroxymethylglutaryl-CoA synthase: SMUFR_0821.
* Succinate semialdehyde => Succinate. Succinate semialdehyde + NAD+ + H2O <=> Succinate + NADH + H+ (R00713, EC 1.2.1.16). Catalysed by succinate-semialdehyde dehydrogenase / glutarate-semialdehyde dehydrogenase: gabD (SMUFR_1845).
* Succinate semialdehyde => Succinate. Succinate semialdehyde + NADP+ + H2O <=> Succinate + NADPH + H+ (R00714, EC 1.2.1.16, 1.2.1.79). Catalysed by succinate-semialdehyde dehydrogenase / glutarate-semialdehyde dehydrogenase: gabD.
* Pyruvate => Acetyl-CoA. Acetyl-CoA + Formate <=> CoA + Pyruvate (R00212, EC 2.3.1.54). Catalysed by formate C-acetyltransferase: pflD (SMUFR_0343).
* Pyruvate => (S)-2-Acetolactate. (S)-2-Acetolactate + CO2 <=> 2 Pyruvate (R00226, EC 2.2.1.6). Catalysed by acetolactate synthase I/II/III large subunit: ilvB (SMUFR_0192), SMUFR_1260; acetolactate synthase I/III small subunit: ilvH (SMUFR_0193).
* (S)-2-Acetolactate => (R)-Acetoin. (S)-2-Acetolactate <=> (R)-Acetoin + CO2 (R02948, EC 4.1.1.5). Catalysed by acetolactate decarboxylase: SMUFR_1259.
* (R)-Acetoin <=> (R,R)-Butane-2,3-diol. (R,R)-Butane-2,3-diol + NAD+ <=> (R)-Acetoin + NADH + H+ (R02946, EC 1.1.1.4). Catalysed by meso-butanediol dehydrogenase / (S,S)-butanediol dehydrogenase / diacetyl reductase: SMUFR_1156.
* Diacetyl => (R)-Acetoin. (R)-Acetoin + NAD+ <=> Diacetyl + NADH + H+ (R02855, EC 1.1.1.303). Catalysed by meso-butanediol dehydrogenase / (S,S)-butanediol dehydrogenase / diacetyl reductase: SMUFR_1156.
* Diacetyl => (S)-Acetoin. Diacetyl + NADH + H+ <=> (S)-Acetoin + NAD+ (R09078, EC 1.1.1.304). Catalysed by meso-butanediol dehydrogenase / (S,S)-butanediol dehydrogenase / diacetyl reductase: SMUFR_1156.
* (S)-Acetoin <=> (S,S)-Butane-2,3-diol. (S,S)-Butane-2,3-diol + NAD+ <=> (S)-Acetoin + NADH + H+ (R03707, EC 1.1.1.76). Catalysed by meso-butanediol dehydrogenase / (S,S)-butanediol dehydrogenase / diacetyl reductase: SMUFR_1156.
* Butanal => Butanoyl-CoA. Butanal + CoA + NAD+ <=> Butanoyl-CoA + NADH + H+ (R01172, EC 1.2.1.10). Catalysed by acetaldehyde dehydrogenase / alcohol dehydrogenase: adhE (SMUFR_0122).
* Glutaconyl-1-CoA => Crotonoyl-CoA. Glutaconyl-1-CoA <=> Crotonoyl-CoA + CO2 (R03028, EC 1.3.8.6, 7.2.4.5). Catalysed by carboxybiotin decarboxylase: oadB (SMUFR_0887); glutaconyl-CoA/methylmalonyl-CoA decarboxylase subunit gamma: SMUFR_0886.
* meso-2,3-Butanediol <=> (R)-Acetoin. meso-2,3-Butanediol + NAD+ <=> (R)-Acetoin + NADH + H+ (R10505, EC 1.1.1.-). Catalysed by meso-butanediol dehydrogenase / (S,S)-butanediol dehydrogenase / diacetyl reductase: SMUFR_1156.
